AGORA 1.03 Eubacterium hallii L2-7: Starch and sucrose metabolism
Organism: Eubacterium hallii L2-7
8 reactions and 10 genes.

reaction | equation | compartment | EC | gene rule | PMID
Amylomaltase (maltotriose) | Maltose + maltotriose -> D-glucose + Maltotetraose | cytosol | 2.4.1.25 | g.1364.peg.1440 or g.1364.peg.141 | -
Amylomaltase (maltotetraose) | Maltose + Maltotetraose -> D-glucose + maltopentaose | cytosol | 2.4.1.25 | g.1364.peg.1440 or g.1364.peg.141 | -
Amylomaltase (maltopentaose) | Maltose + maltopentaose -> D-glucose + Maltohexaose | cytosol | 2.4.1.25 | g.1364.peg.141 or g.1364.peg.1440 | -
Amylomaltase (maltohexaose) | Maltose + Maltohexaose -> D-glucose + maltoheptaose | cytosol | 2.4.1.25 | g.1364.peg.141 or g.1364.peg.1440 | -
glycogen synthase (ADPGlc) | ADP alpha-D-glucoside(2-) -> ADP + Glycogen + H+ | cytosol | 2.4.1.21 | g.1364.peg.1492 or g.1364.peg.373 or g.1364.peg.2489 | -
glycogen phosphorylase | Glycogen + phosphate -> D-Glucose 1-phosphate | cytosol | - | g.1364.peg.1862 or g.1364.peg.2379 | -
3 phospho D glyceroyl phosphate alpha D glucose 1 phosphate 6 phosphotransferase | 3-Phospho-D-glyceroyl phosphate + D-Glucose 1-phosphate <-> 3-Phospho-D-glycerate + Alpha-D-Glucose 1,6-bisphosphate | cytosol | - | g.1364.peg.2536 or g.1364.peg.1528 | -
maltose O-acetyltransferase | Acetyl-CoA + Maltose <-> Acetyl-maltose + CoA | cytosol | 2.3.1.79 | g.1364.peg.309 | -